A KEGG organism pathway
Organism: Streptococcus dysgalactiae subsp. equisimilis GGS_124 (Prokaryotes > Bacteria > Bacilli > Streptococcus)
Derived from the reference map by orthology, which does not show that the pathway is active here.

Reactions
- 3-[(3aS,4S,5R,7aS)-5-Hydroxy-7a-methyl-1-oxooctahydro-1H-inden-4-yl]-3-oxopropanoyl-CoA => Acetyl-CoA + (3aS,4S,5R,7aS)-5-Hydroxy-7a-methyl-1-oxooctahydro-1H-indene-4-carboxyl-CoA. 3-[(3aS,4S,5R,7aS)-5-Hydroxy-7a-methyl-1-oxooctahydro-1H-inden-4-yl]-3-oxopropanoyl-CoA + CoA <=> (3aS,4S,5R,7aS)-5-Hydroxy-7a-methyl-1-oxooctahydro-1H-indene-4-carboxyl-CoA + Acetyl-CoA (R13479, EC 2.3.1.16). Catalysed by acetyl-CoA acyltransferase: SDEG_1597.
- 9-Carboxy-6-methyl-3,7-dioxononanoyl-CoA => Acetyl-CoA + 7-Carboxy-4-methyl-5-oxoheptanoyl-CoA. 9-Carboxy-6-methyl-3,7-dioxononanoyl-CoA + CoA <=> 7-Carboxy-4-methyl-5-oxoheptanoyl-CoA + Acetyl-CoA (R13483, EC 2.3.1.16). Catalysed by acetyl-CoA acyltransferase: SDEG_1597.
- 3,24-Dioxocholest-4-en-26-oyl-CoA => Propanoyl-CoA + 3-Oxochol-4-en-24-oyl-CoA. 3,24-Dioxocholest-4-en-26-oyl-CoA + CoA <=> 3-Oxochol-4-en-24-oyl-CoA + Propanoyl-CoA (R13467, EC 2.3.1.16). Catalysed by acetyl-CoA acyltransferase: SDEG_1597.
- 3,22-Dioxochol-4-en-24-oyl-CoA => Acetyl-CoA + 3-Oxopregnene-20-carboxyl-CoA. 3,22-Dioxochol-4-en-24-oyl-CoA + CoA <=> 3-Oxopregnene-20-carboxyl-CoA + Acetyl-CoA (R13471, EC 2.3.1.16). Catalysed by acetyl-CoA acyltransferase: SDEG_1597.

The pathway described above: Steroid degradation - Streptococcus dysgalactiae subsp. equisimilis GGS_124
KEGG pathway sds00984
Class: Metabolism > Xenobiotics biodegradation and metabolism
